Vitamin B2 metabolism in Clostridium perfringens B str ATCC 3626
Subsystem of AGORA2 Clostridium perfringens B str ATCC 3626, a genome-scale metabolic model of Clostridium perfringens B str ATCC 3626, version 2.01. It holds 12 reactions and 15 genes.

reaction | equation | compartment | EC | gene rule | PMID
3,4-Dihydroxy-2-butanone-4-phosphate synthase | D-ribulose 5-phosphate(2-) → 3,4-dihydroxy-2-butanone 4-phosphate + Formate + H+ | cytosol | 4.1.99.12 | AC1_RS08075 and AC1_RS08075 | -
riboflavin synthase | 4-(1-D-Ribitylamino)-5-aminouracil + 3,4-dihydroxy-2-butanone 4-phosphate → 6,7-Dimethyl-8-(1-D-ribityl)lumazine + 2 H2O + phosphate | cytosol | 2.5.1.9 | WP_003457634.1 or AC1_RS08080 | -
riboflavin synthase | 2 6,7-Dimethyl-8-(1-D-ribityl)lumazine → 4-(1-D-Ribitylamino)-5-aminouracil + Riboflavin | cytosol | 2.5.1.9 | AC1_RS08070 | -
Riboflavin Kinase | ATP + Riboflavin → ADP + FMN + H+ | cytosol | 2.7.1.26 | AC1_RS13805 and AC1_RS13805 | -
FMN Adenylyltransferase | ATP + FMN + H+ → FAD + Diphosphate | cytosol | 2.7.7.2 | AC1_RS13805 and AC1_RS13805 | -
FMN reductase | FMN + H+ + NADH → Reduced FMN + NAD+ | cytosol | 1.5.1.29 | WP_003453853.1 | -
GTP cyclohydrolase II | GTP + 3 H2O → 2,5-Diamino-6-hydroxy-4-(5-phosphoribosylamino)-pyrimidine + Formate + 2 H+ + Diphosphate | cytosol | 3.5.4.25 | AC1_RS08075 | -
diaminohydroxyphosphoribosylaminopyrimidine deaminase | 2,5-Diamino-6-hydroxy-4-(5-phosphoribosylamino)-pyrimidine + H2O + H+ → 5-Amino-6-(5-phosphoribosylamino)uracil + Ammonium | cytosol | 3.5.4.26 | AC1_RS08065 and AC1_RS08065 | -
5-amino-6-(5-phosphoribosylamino)uracil reductase | 5-Amino-6-(5-phosphoribosylamino)uracil + H+ + NADPH → 5-Amino-6-(5-phosphoribitylamino)uracil + NADP+ | cytosol | 1.1.1.193 | AC1_RS08065 or AC1_RS08065 | -
pyrimidine phosphatase | 5-Amino-6-(5-phosphoribitylamino)uracil + H2O → 4-(1-D-Ribitylamino)-5-aminouracil + phosphate | cytosol | 3.1.3.- | - | -
GTP diphosphokinase | ATP + GTP → AMP + Guanosine 3-diphosphate 5-triphosphate + H+ | cytosol | 2.7.6.5 | (AC1_RS00240 or AC1_RS07720) or (AC1_RS17160 or AC1_RS03550 or I6G60_RS13200 or WP_003456098.1) | -
5-Nucleotidase (dTMP) | H2O + NMN → phosphate + N-Ribosylnicotinamide | cytosol | 3.1.3.35, 3.1.3.5, 3.1.3.89 | AC1_RS00305 or AC1_RS00310 | -

Genes: AC1_RS08065, AC1_RS08075, AC1_RS13805, WP_003453853.1, AC1_RS00240, AC1_RS07720, AC1_RS17160, AC1_RS03550, I6G60_RS13200, WP_003456098.1, AC1_RS00305, AC1_RS00310, WP_003457634.1, AC1_RS08080, AC1_RS08070